One subsystem of AGORA2 Oligella urethralis DNF00040, a genome-scale metabolic model of Oligella urethralis DNF00040, version 2.01: 44 reactions and 22 genes.
Reactions are grouped by the subsystem they have in other AGORA2 strains.

- AMP + ATP <=> 2 ADP in the cytoplasm. Adenylate Kinase (EC 2.7.4.3), encoded by HMPREF2130_RS08880.
- ATP => 3,5-cyclic AMP(1-) + Diphosphate in the cytoplasm. Adenylate Cyclase (EC 4.6.1.1), encoded by HMPREF2130_RS03235 or HMPREF2130_RS03235.
- Adenosine + ATP => ADP + AMP + H+ in the cytoplasm. Adenosine Kinase (EC 2.7.1.20, 2.7.1.74), no gene assigned.
- ADPribose + H2O => AMP + 2 H+ + alpha-D-Ribose 5-phosphate in the cytoplasm. ADPribose Diphosphatase (EC 3.6.1.13), encoded by HMPREF2130_RS01610.
- L-aspartate + GTP + IMP => N6-(1,2-Dicarboxyethyl)-AMP + GDP + 2 H+ + phosphate in the cytoplasm. Adenylosuccinate Synthase (EC 6.3.4.4), encoded by HMPREF2130_RS02220.
- AMP + H2O => Adenine + alpha-D-Ribose 5-phosphate in the cytoplasm. AMP nucleosidase (EC 3.2.2.4), encoded by HMPREF2130_RS06965.
- P(1),P(4)-bis(5-adenosyl) tetraphosphate(4-) + H2O => 2 ADP + 2 H+ in the cytoplasm. Ap4A hydrolase (EC 3.6.1.41), encoded by HMPREF2130_RS03545.
- H2O + adenosine 3,5-bismonophosphate(4-) => AMP + phosphate in the cytoplasm. 3, 5-Bisphosphate Nucleotidase (EC 3.1.3.7, 3.1.3.97), no gene assigned.
- ATP + CMP <=> ADP + CDP in the cytoplasm. Cytidylate Kinase (CMP) (EC 2.7.4.14, 2.7.4.25), encoded by HMPREF2130_RS08425.
- ATP + CDP <=> ADP + CTP in the cytoplasm. Nucleoside-Diphosphate Kinase (ATP:CDP) (EC 2.7.4.6), encoded by HMPREF2130_RS02290.
- CTP + H2O + H+ => Ammonium + UTP in the cytoplasm. dCTP deaminase (EC 3.5.4.13), encoded by HMPREF2130_RS03405.
- ATP + Ammonium + UTP => ADP + CTP + 2 H+ + phosphate in the cytoplasm. CTP Synthase (NH3) (EC 6.3.4.2), encoded by HMPREF2130_RS01180.
- CTP + Reduced thioredoxin => dCTP + H2O + Oxidized thioredoxin in the cytoplasm. ribonucleoside-triphosphate reductase (CTP) (EC 1.17.4.2), encoded by HMPREF2130_RS06585.
- dCTP + H2O + H+ => dUTP + Ammonium in the cytoplasm. dCTP deaminase (EC 3.5.4.13), encoded by HMPREF2130_RS03405.
- ATP + dUDP <=> ADP + dUTP in the cytoplasm. Nucleoside-Diphosphate Kinase (ATP:dUDP) (EC 2.7.4.6), encoded by HMPREF2130_RS02290.
- ATP + dCDP <=> ADP + dCTP in the cytoplasm. Nucleoside-Diphosphate Kinase (ATP:dCDP) (EC 2.7.4.6), encoded by HMPREF2130_RS02290.
- ATP + UDP <=> ADP + UTP in the cytoplasm. Nucleoside-Diphosphate Kinase (ATP:UDP) (EC 2.7.4.6), encoded by HMPREF2130_RS02290.
- Reduced thioredoxin + UTP => dUTP + H2O + Oxidized thioredoxin in the cytoplasm. ribonucleoside-triphosphate reductase (UTP) (EC 1.17.4.2), encoded by HMPREF2130_RS06585.
- CDP + Reduced thioredoxin => dCDP + H2O + Oxidized thioredoxin in the cytoplasm. Ribonucleoside-Diphosphate Reductase (CDP) (EC 1.17.4.1), encoded by HMPREF2130_RS01935 or HMPREF2130_RS01940.
- ATP + dCMP <=> ADP + dCDP in the cytoplasm. Cytidylate Kinase (dCMP) (EC 2.7.4.13, 2.7.4.14, 2.7.4.25), encoded by HMPREF2130_RS08425.
- ATP + dGMP <=> ADP + dGDP in the cytoplasm. Deoxyguanylate Kinase (dGMP:ATP) (EC 2.7.4.12, 2.7.4.13, 2.7.4.8), encoded by HMPREF2130_RS02105.
- ATP + dGDP <=> ADP + dGTP in the cytoplasm. Nucleoside-Diphosphate Kinase (ATP:dGDP) (EC 2.7.4.6), encoded by HMPREF2130_RS02290.
- dGTP + H2O => Deoxyguanosine + triphosphate(5-) in the cytoplasm. Nucleoside triphosphate tripolyhydrolase (EC 3.1.5.1), encoded by HMPREF2130_RS00470.
- AMP + triphosphate(5-) <=> ADP + Diphosphate in the cytoplasm. adenylate kinase (Inorganic triphosphate) (EC 2.7.4.3), encoded by HMPREF2130_RS08880.
- H2O + IMP + NAD+ => H+ + NADH + Xanthosine 5-phosphate in the cytoplasm. IMP Dehydrogenase (EC 1.1.1.205), encoded by HMPREF2130_RS08560.
- ATP + L-glutamine + H2O + Xanthosine 5-phosphate => AMP + L-glutamate + GMP + 2 H+ + Diphosphate in the cytoplasm. GMP Synthase (EC 6.3.5.2), no gene assigned.
- ATP + GMP <=> ADP + GDP in the cytoplasm. Guanylate Kinase (GMP:ATP) (EC 2.7.4.8), encoded by HMPREF2130_RS02105.
- dATP + GMP <=> dADP + GDP in the cytoplasm. guanylate kinase (GMPdATP) (EC 2.7.4.8), encoded by HMPREF2130_RS02105.
- ATP + dADP <=> ADP + dATP in the cytoplasm. Nucleoside-Diphosphate Kinase (ATP:dADP) (EC 2.7.4.6), encoded by HMPREF2130_RS02290.
- ATP + dAMP(2-) <=> ADP + dADP in the cytoplasm. ATP:AMP Phosphotransferase Ec:2.7.4.11, encoded by HMPREF2130_RS08880.
- ATP + GDP <=> ADP + GTP in the cytoplasm. Nucleoside-Diphosphate Kinase (ATP:GDP) (EC 2.7.4.6), encoded by HMPREF2130_RS02290.
- H2O + Guanosine 3,5-bis(diphosphate) => GDP + Diphosphate in the cytoplasm. guanosine-3,5-bis(diphosphate) 3-diphosphatase (EC 3.1.7.2), encoded by HMPREF2130_RS02115.
- ADP + Reduced thioredoxin => dADP + H2O + Oxidized thioredoxin in the cytoplasm. Ribonucleoside-Diphosphate Reductase (ADP) (EC 1.17.4.1), encoded by HMPREF2130_RS01935 or HMPREF2130_RS01940.
- GDP + Reduced thioredoxin => dGDP + H2O + Oxidized thioredoxin in the cytoplasm. Ribonucleoside-Diphosphate Reductase (GDP) (EC 1.17.4.1), encoded by HMPREF2130_RS01935 or HMPREF2130_RS01940.
- Reduced thioredoxin + UDP => dUDP + H2O + Oxidized thioredoxin in the cytoplasm. Ribonucleoside-Diphosphate Reductase (UDP) (EC 1.17.4.1), encoded by HMPREF2130_RS01935 or HMPREF2130_RS01940.
- ATP + Reduced thioredoxin => dATP + H2O + Oxidized thioredoxin in the cytoplasm. ribonucleoside-triphosphate reductase (ATP) (EC 1.17.4.2), encoded by HMPREF2130_RS06585.
- GTP + Reduced thioredoxin => dGTP + H2O + Oxidized thioredoxin in the cytoplasm. ribonucleoside-triphosphate reductase (GTP) (EC 1.17.4.2), encoded by HMPREF2130_RS06585.
- ATP + H+ + sulfate => 5-adenylyl sulfate(2-) + Diphosphate in the cytoplasm. Sulfate Adenylyltransferase (EC 2.7.7.4), encoded by HMPREF2130_RS00035 or HMPREF2130_RS07365 or HMPREF2130_RS07370.
- dUMP + 5,10-Methylenetetrahydrofolate => 7,8-Dihydrofolate + dTMP in the cytoplasm. Thymidylate Synthase (EC 2.1.1.45), encoded by HMPREF2130_RS03105.
- ATP + dTMP => ADP + dTDP in the cytoplasm. DTMP Kinase (EC 2.7.4.12, 2.7.4.13, 2.7.4.9), encoded by HMPREF2130_RS07785.
- ATP + dTDP <=> ADP + dTTP in the cytoplasm. Nucleoside-Diphosphate Kinase (ATP:dTDP) (EC 2.7.4.6), encoded by HMPREF2130_RS02290.
- ATP + UMP <=> ADP + UDP in the cytoplasm. UMP Kinase (EC 2.7.4.14, 2.7.4.22, 2.7.4.4), no gene assigned.
- Cytidine + ITP(3-) => CMP + H+ + IDP(3-) in the cytoplasm. ITPcytidine 5-phosphotransferase (EC 2.7.4.14), encoded by HMPREF2130_RS08425.
- ATP + IDP(3-) <=> ADP + ITP(3-) in the cytoplasm. Nucleoside-Diphosphate Kinase (ATP:IDP) (EC 2.7.4.6), encoded by HMPREF2130_RS02290.

Genes: HMPREF2130_RS08880, HMPREF2130_RS03235, HMPREF2130_RS01610, HMPREF2130_RS02220, HMPREF2130_RS06965, HMPREF2130_RS03545, HMPREF2130_RS01180, HMPREF2130_RS08425, HMPREF2130_RS03405, HMPREF2130_RS02105, HMPREF2130_RS07785, HMPREF2130_RS08560, HMPREF2130_RS02290, HMPREF2130_RS00470, HMPREF2130_RS02115, HMPREF2130_RS01935, HMPREF2130_RS01940, HMPREF2130_RS06585, HMPREF2130_RS00035, HMPREF2130_RS07365, HMPREF2130_RS07370, HMPREF2130_RS03105

Subsystem: Nucleotide interconversion